One subsystem of AGORA 1.03 Streptococcus constellatus subsp. pharyngis SK1060, a genome-scale metabolic model of Streptococcus constellatus subsp. pharyngis SK1060: 5 reactions and 6 genes.

1. Ferroxidase, EC 1.16.3.1
   4 Fe2+ + 4 H+ + O2 → 4 Fe3+ + 2 H2O  (cytosol)
   Genes: g.23362.CDS.218

2. flavin reductase (NAD), EC 1.5.1.36, 1.5.1.41
   H+ + NADH + Riboflavin → NAD+ + Reduced riboflavin  (cytosol)
   Genes: g.23362.CDS.1918

3. GTP diphosphokinase, EC 2.7.6.5
   ATP + GTP → AMP + Guanosine 3-diphosphate 5-triphosphate + H+  (cytosol)
   Genes: ((g.23362.CDS.1019)) or ((g.23362.CDS.199 or g.23362.CDS.88))

4. Riboflavin Kinase, EC 2.7.1.26
   ATP + Riboflavin → ADP + FMN + H+  (cytosol)
   Genes: 1035184.3.peg.532

5. FMN Adenylyltransferase, EC 2.7.7.2
   ATP + FMN + H+ → FAD + Diphosphate  (cytosol)
   Genes: 1035184.3.peg.532

Genes: g.23362.CDS.218, g.23362.CDS.1918, 1035184.3.peg.532, g.23362.CDS.1019, g.23362.CDS.199, g.23362.CDS.88

Subsystem: Vitamin B2 metabolism